Galactose metabolism in an organism or community that the file does not name
Subsystem of SRR9220382.asm1 (Gibbons-Lab/2021_microbiome_course_data), a genome-scale metabolic model of an organism or community that the file does not name. It holds 3 reactions and 2 genes.
The model file names no subsystems; reactions are grouped by the subsystem or pathway that their identifiers have in BiGG, VMH, KEGG or MetaCyc, so a group may be only a fragment of its pathway.

1. Galactose-6-phosphate isomerase (GAL6PI)
   D-Galactose 6-phosphate <-> D-Tagatose 6-phosphate  (cytosol)

2. Galactose 1 phosphate uridylyltransferase (GALT), EC 2.7.7.10, 2.7.7.64
   Alpha-D-Galactose 1-phosphate + H+ + UTP <-> Diphosphate + UDPgalactose  (cytosol)
   Genes: k141_16_78

3. Raffinose galactohydrolase (RAFGH), EC 3.2.1.22
   H2O + Raffinose -> D-Galactose + Sucrose  (cytosol)
   Genes: k141_17_4